Generated by homology with MetaCyc database (JunGeng/Microbiota-D3): sucrose biosynthesis II
Organism: Thomasclavelia ramosa DSM 1402
4 reactions and 7 genes.

1. glucokinase;alpha-D-glucopyranose 6-kinase;ATP:D-glucose 6-phosphotransferase;hexokinase, EC 2.7.1.1, 2.7.1.2
   ATP + D-Glucose → ADP + D-glucose-6-phosphate + H+  (system)
   Genes: WP_003534467.1 or WP_003537308.1 or WP_003537937.1 or I6I62_RS06360
   Rhea 17825; KEGG R01786, R00299

2. phosphoglucomutase;alpha-phosphoglucomutase, EC 5.4.2.2
   alpha-D-glucopyranose 1-phosphate ⇌ D-glucose-6-phosphate  (system)
   Genes: I6I62_RS01520
   Rhea 23539; KEGG R00959

3. phosphohexose isomerase;phosphoglucose isomerase;glucose-6-phosphate isomerase;Glucose-6-phosphate isomerase;glucose 6-phosphate isomerase, EC 5.3.1.9
   D-glucose-6-phosphate ⇌ beta-D-fructofuranose 6-phosphate  (system)
   Genes: I6I62_RS06570
   Rhea 11819; KEGG R00771

4. UTP-glucose-1-phosphate uridylyltransferase;UTP--glucose-1-phosphate uridylyltransferase;UDP-glucose pyrophosphorylase;UTPmdashglucose-1-phosphate uridylyltransferase;UTP:glucose-1-phosphate uridylyltransferase;UDP-galactose/glucose pyrophosphorylase;UDP-D-glucose pyrophosphorylase, EC 2.7.7.64, 2.7.7.9
   alpha-D-glucopyranose 1-phosphate + H+ + UTP ⇌ UDP-alpha-D-glucose + diphosphate  (system)
   Genes: galU
   Evidence: PMID 16829585
   Rhea 19892; KEGG R00289

Genes: WP_003534467.1, WP_003537308.1, WP_003537937.1, I6I62_RS06360, galU, I6I62_RS01520, I6I62_RS06570